Pathway: Glyoxylate and dicarboxylate metabolism - Streptomyces sp. CA-256286
KEGG pathway stcz00630
Organism: Streptomyces sp. CA-256286 (Prokaryotes > Bacteria > Actinomycetota > Streptomyces)
Derived from the reference map by orthology, which does not show that the pathway is active here.
Only part of this genome's gene assignments is listed here.
Class: Metabolism > Carbohydrate metabolism

[Glyoxylate cycle (module M00012, complete in this genome)]
Step 1: Acetyl-CoA + Oxaloacetate <=> Citrate. Citrate + CoA <=> Acetyl-CoA + H2O + Oxaloacetate (R00351, EC 2.3.3.1). Catalysed by citrate synthase: JHY03_54700.
Step 2: Citrate <=> cis-Aconitate. Citrate <=> cis-Aconitate + H2O (R01325, EC 4.2.1.3). Catalysed by aconitate hydratase A / 2-methylisocitrate dehydratase: acnA (JHY03_56550).
Step 3: cis-Aconitate <=> Isocitrate. Isocitrate <=> cis-Aconitate + H2O (R01900, EC 4.2.1.3). Catalysed by aconitate hydratase A / 2-methylisocitrate dehydratase: acnA.
Step 4: Isocitrate => Glyoxylate. Reaction R00479.
Step 5: Acetyl-CoA + Glyoxylate => (S)-Malate. Reaction R00472 or R00473 then R10612.
Step 6: (S)-Malate <=> Oxaloacetate. Reaction R00342.

[Further reactions]
* Acetyl-CoA => Acetoacetyl-CoA. 2 Acetyl-CoA <=> CoA + Acetoacetyl-CoA (R00238, EC 2.3.1.9). Catalysed by acetyl-CoA C-acetyltransferase: JHY03_28790.
* Propanoyl-CoA => (S)-Methylmalonyl-CoA. ATP + Propanoyl-CoA + HCO3- <=> ADP + Orthophosphate + (S)-Methylmalonyl-CoA (R01859, EC 6.4.1.3). Catalysed by acetyl-CoA/propionyl-CoA/long-chain acyl-CoA carboxylase, biotin carboxylase, biotin carboxyl carrier protein: JHY03_45490.
* Glycolate + Oxygen <=> Glyoxylate + Hydrogen peroxide (R00475, EC 1.1.3.15). Catalysed by glycolate dehydrogenase FAD-linked subunit: JHY03_24570.
* Hydrogen peroxide => Oxygen. 2 Hydrogen peroxide <=> Oxygen + 2 H2O (R00009, EC 1.11.1.6). Catalysed by catalase: JHY03_48420.
* Glycine => Ammonia. Glycine + Tetrahydrofolate + NAD+ <=> 5,10-Methylenetetrahydrofolate + Ammonia + CO2 + NADH + H+ (R01221, EC 1.4.1.27). Catalysed by dihydrolipoyl dehydrogenase: lpdA (JHY03_16570); glycine cleavage system T protein (aminomethyltransferase): gcvT (JHY03_51270); glycine cleavage system H protein: gcvH (JHY03_51260).
* Glyoxylate => 2-Hydroxy-3-oxopropanoate. 2 Glyoxylate <=> 2-Hydroxy-3-oxopropanoate + CO2 (R00013, EC 4.1.1.47). Catalysed by tartronate-semialdehyde synthase: gcl (JHY03_58260).
* 2-Oxoglutarate + Glyoxylate => 2-Hydroxy-3-oxoadipate. 2-Hydroxy-3-oxoadipate + CO2 <=> 2-Oxoglutarate + Glyoxylate (R00474, EC 2.2.1.5). Catalysed by multifunctional 2-oxoglutarate metabolism enzyme: kgd (JHY03_49220).
* Glycolate => Glyoxylate. Glycolate + Acceptor <=> Glyoxylate + Reduced acceptor (R00476, EC 1.1.99.14). Catalysed by glycolate dehydrogenase FAD-linked subunit: JHY03_24570.
* Hydroxypyruvate <=> 2-Hydroxy-3-oxopropanoate (R01394, EC 5.3.1.22). Catalysed by hydroxypyruvate isomerase: JHY03_58410.
* D-Glycerate => 2-Phospho-D-glycerate. D-Glycerate + ATP <=> 2-Phospho-D-glycerate + ADP (R08572, EC 2.7.1.165). Catalysed by glycerate 2-kinase: JHY03_51050, JHY03_59950.
* Acetate => Acetyl-CoA. ATP + Acetate + CoA <=> AMP + Diphosphate + Acetyl-CoA (R00235, EC 6.2.1.1). Catalysed by acetyl-CoA synthetase: acs (JHY03_30860).
* N-Formylderivatives => Formate. 10-Formyltetrahydrofolate + H2O <=> Formate + Tetrahydrofolate (R00944, EC 3.5.1.10). Catalysed by formyltetrahydrofolate deformylase: purU (JHY03_40920).

[Modules complete in this genome]
* Glyoxylate cycle (M00012)
